Organism: Mus musculus
Category: Metabolic
Propagated by homology from PW027416

Summary:
A triglyceride (TG, triacylglycerol, TAG, or triacylglyceride) is an ester derived from glycerol and three fatty acids. Triglycerides are the main constituents of body fat in humans and other animals, as well as vegetable fat. They are also present in the blood to enable the bidirectional transference of adipose fat and blood glucose from the liver, and are a major component of human skin oils (Wikipedia). De novo biosynthesis of triglycerides is also known as the phosphatidic acid pathway, and it is mainly associated with the liver and adipose tissue. All membrane-localized enzymes are coloured dark green in the image. First, dihydroxyacetone phosphate (or glycerone phosphate) from glycolysis is used by the cytosolic enzyme glycerol-3-phosphate dehydrogenase [NAD(+)] to synthesize sn-glycerol 3-phosphate. Second, the mitochondrial outer membrane enzyme glycerol-3-phosphate acyltransferase esterifies an acyl-group to the sn-1 position of sn-glycerol 3-phosphate to form 1-acyl-sn-glycerol 3-phosphate (lysophosphatidic acid or LPA). The next three steps are localized to the endoplasmic reticulum membrane. The enzyme 1-acyl-sn-glycerol-3-phosphate acyltransferase converts LPA into phosphatidic acid (1,2-diacyl-sn-glycerol 3-phosphate) by esterifying an acyl-group to the sn-2 position of the glycerol backbone. Next, magnesium-dependent phosphatidate phosphatase catalyzes the conversion of phosphatidic acid into diacylglycerol. Last, the enzyme diacylglycerol O-acyltransferase synthesizes triacylglycerol from diacylglycerol and a fatty acyl-CoA.

Reactions:
1. NADH + Dihydroxyacetone phosphate + Hydrogen Ion => NAD + Glycerol 3-phosphate; catalyst: Glycerol-3-phosphate dehydrogenase [NAD(+)], cytoplasmic (Gpd1)
2. Docosanoyl-CoA + Glycerol 3-phosphate => Coenzyme A + LPA(22:0/0:0); catalyst: Glycerol-3-phosphate acyltransferase 1, mitochondrial (Gpam)
3. Transport: LPA(22:0/0:0) [Mitochondrial Outer Membrane] => LPA(22:0/0:0) [Endoplasmic Reticulum Membrane]
4. Tridecanoyl-CoA + LPA(22:0/0:0) => Coenzyme A + PA(22:0/13:0); catalyst: 1-acyl-sn-glycerol-3-phosphate acyltransferase beta (Agpat2)
5. PA(22:0/13:0) + Water => Phosphate + DG(22:0/13:0/0:0); catalyst: Phosphatidate phosphatase LPIN1 (Lpin1)
6. Pentadecanoyl-CoA + DG(22:0/13:0/0:0) => Coenzyme A + TG(22:0/13:0/15:0); catalyst: Diacylglycerol O-acyltransferase 1 (Dgat1)

Linked pathways:
Glycolysis via Dihydroxyacetone phosphate

Proteins:
Diacylglycerol O-acyltransferase 1 (Dgat1, Q9Z2A7); Glycerol-3-phosphate acyltransferase 1, mitochondrial (Gpam, Q61586); Phosphatidate phosphatase LPIN1 (Lpin1, Q91ZP3); 1-acyl-sn-glycerol-3-phosphate acyltransferase beta (Agpat2, Q8K3K7); Glycerol-3-phosphate dehydrogenase [NAD(+)], cytoplasmic (Gpd1, P13707)

Metabolites:
Coenzyme A; DG(22:0/13:0/0:0); Dihydroxyacetone phosphate; Docosanoyl-CoA; Glycerol 3-phosphate; Hydrogen Ion; LPA(22:0/0:0); NAD; NADH; PA(22:0/13:0); Pentadecanoyl-CoA; Phosphate; TG(22:0/13:0/15:0); Tridecanoyl-CoA; Water

References:
PMID 8944226

Pathway: De Novo Triacylglycerol Biosynthesis TG(22:0/13:0/15:0) (SMP0101127, PW102167)